Path2Models BMID000000141144: Zeatin biosynthesis
Organism: Pseudomonas fluorescens (strain Pf0-1)
1 reaction and 1 gene.
The model assigns no subsystems; reactions are grouped by the KEGG pathway of their KEGG reaction, so a group may be only a fragment of its pathway. Arrows are two-way because the pipeline did not curate directions.

1. delta2-isopentenyl-diphosphate:tRNA isopentenyltransferase, EC 2.5.1.75, 2.5.1.8
   Dimethylallyl diphosphate + polynucleotide <-> diphosphate(3-) + tRNA containing 6-isopentenyladenosine  (intracellular)
   Genes: Pfl01_0522